One subsystem of 85962.8 (emmamglass/Bacterial_Pathogens_GENRE_Database), a genome-scale metabolic model of Helicobacter pylori 26695: 18 reactions and 13 genes.
The model file names no subsystems; reactions are grouped by the subsystem or pathway that their identifiers have in BiGG, VMH, KEGG or MetaCyc, so a group may be only a fragment of its pathway.
Identifiers like hpy:HP0366 are KEGG genes, often of other species, which seem to stand in for this genome's matching genes.

reaction | equation | compartment | EC | gene rule | PMID
Udp-4-Amino-4,6-Dideoxy-N-Acetyl-Beta-L-Altrosamine:2-Oxoglutarate Aminotransferase | UDP-2-acetamido-4-amino-2,4,6-trideoxy-beta-L-altrose + 2-Oxoglutarate <=> UDP-2-acetamido-2,6-dideoxy-beta-L-arabino-4-hexulose + L-Glutamate | cytosol | 2.6.1.92 | hpy:HP0366 | -
CTP:N-acetylneuraminate cytidylyltransferase | 5-acetamido-3,5-dideoxy-D-glycero-beta-D-galacto-non-2-ulopyranosonate + CTP => CMP-N-acetylneuraminate + PPi + H+ | cytosol | 2.7.7.43 | cji:CJSA_1085 | -
Ctp:N-Glycoloylneuraminate Cytidylyltransferase | NeuNGc + CTP => CMP-NeuNGc + PPi + H+ | cytosol | 2.7.7.43 | cji:CJSA_1085 | -
chitobiose N-acetylglucosaminohydrolase | Chitobiose + H2O <=> 2 N-Acetyl-beta-D-glucosamine | cytosol | 3.2.1.52 | gdj:Gdia_1396 | -
Phosphoglucosamine Mutase | D-Glucosamine phosphate <=> D-Glucosamine1-phosphate | cytosol | 5.4.2.10 | hpy:HP0075 | -
Glucosamine-1-Phosphate N-Acetyltransferase | Acetyl-CoA + D-Glucosamine1-phosphate => CoA + H+ + N-Acetyl-D-glucosamine1-phosphate | cytosol | 2.3.1.157 | hpy:HP0683 | -
Udp-N-Acetylglucosamine Diphosphorylase | N-Acetyl-D-glucosamine1-phosphate + UTP <=> PPi + UDP-N-acetylglucosamine | cytosol | 2.7.7.23 | hpy:HP0683 | -
Udp-N-Acetylglucosamine Hydro-Lyase (Inverting; Udp-2-Acetamido-2,6-Dideoxy-Beta-L-Arabino-Hexos-4-Ulose-Forming) | UDP-N-acetylglucosamine => UDP-2-acetamido-2,6-dideoxy-beta-L-arabino-4-hexulose + H2O | cytosol | 4.2.1.115 | hpy:HP0840 | -
Phosphoenolpyruvate:Udp-N-Acetyl-D-Glucosamine 1-Carboxyvinyl-Transferase | UDP-N-acetylglucosamine + Phosphoenolpyruvate => UDP-N-acetylglucosamine enolpyruvate + Phosphate | cytosol | 2.5.1.7 | hpy:HP0648 | -
UDP-N-acetylmuramate:NADP+ oxidoreductase | UDP-MurNAc + NADP <=> UDP-N-acetylglucosamine enolpyruvate + NADPH + H+ | cytosol | 1.1.1.158, 1.3.1.98 | hpy:HP1418 | -
UDP-N-acetylmuramate:NADP+ oxidoreductase | UDP-MurNAc + NAD <=> NADH + H+ + UDP-N-acetylglucosamine enolpyruvate | cytosol | 1.1.1.158, 1.3.1.98 | hpy:HP1418 | -
[1,4-(N-Acetyl-beta-D-glucosaminyl)]n glycanohydrolase | H2O <=> N-Acetyl-D-glucosaminide | cytosol | 3.2.1.14 | roc:HF520_08005 | -
[1,4-(N-Acetyl-beta-D-glucosaminyl)]n glycanohydrolase | H2O => N-Acetyl-beta-D-glucosamine | cytosol | 3.2.1.14 | roc:HF520_08005 | -
acetyl-CoA:UDP-4-amino-4,6-dideoxy-N-acetyl-beta-L-altrosamine 4-N-acetyltransferase | Acetyl-CoA + UDP-2-acetamido-4-amino-2,4,6-trideoxy-beta-L-altrose => CoA + H+ + UDP-2,4-bis(acetamido)-2,4,6-trideoxy-beta-L-altropyranose | cytosol | 2.3.1.-, 2.3.1.202 | hpy:HP0327 | -
UDP-2,4-bis(acetamido)-2,4,6-trideoxy-beta-L-altropyranose hydrolase | UDP-2,4-bis(acetamido)-2,4,6-trideoxy-beta-L-altropyranose + H2O <=> 2,4-Bis(acetamido)-2,4,6-trideoxy-beta-L-altropyranose + UDP | cytosol | 3.6.1.57 | hpy:HP0326 | -
phosphoenolpyruvate:2,4-bis(acetylamino)-2,4,6-trideoxy-beta-L-altropyranose transferase (phosphate-hydrolysing, 2,7-acetylamino-transfering, 2-carboxy-2-oxoethyl-forming) | H2O + Phosphoenolpyruvate + 2,4-Bis(acetamido)-2,4,6-trideoxy-beta-L-altropyranose => 5,7-Bis(acetylamino)-3,5,7,9-tetradeoxy-L-glycero-alpha-L-manno-2-nonulopyranosonic acid + Phosphate | cytosol | 2.5.1.97 | hpy:HP0178 | -
CDP-4-dehydro-3,6-dideoxy-D-glucose:NAD+ 3-oxydoreductase | CDP-4-dehydro-3,6-dideoxy-D-glucose + H2O + NAD <=> CDP-4-dehydro-6-deoxy-D-glucose + NADH + H+ | cytosol | 1.17.1.1 | app:CAP2UW1_1324 | -
CDP-4-dehydro-3,6-dideoxy-D-glucose:NADP+ 3-oxydoreductase | H2O + NADP + CDP-4-dehydro-3,6-dideoxy-D-glucose <=> NADPH + H+ + CDP-4-dehydro-6-deoxy-D-glucose | cytosol | 1.17.1.1 | app:CAP2UW1_1324 | -

Subsystem: Amino sugar and nucleotide sugar metabolism